One subsystem of iJL197 (jclachance/iJL208), a genome-scale metabolic model of an organism or community that the file does not name: 62 reactions and 32 genes.

1. Adenosine deaminase, EC 3.5.4.4
   Adenosine + H2O + H+ ⇌ Inosine + Ammonium  (cytosol)
   Genes: Mfl215

2. purine-nucleoside phosphorylase (Inosine), EC 2.4.2.1, 2.4.2.15
   Inosine + Phosphate ⇌ Hypoxanthine + alpha-D-Ribose 1-phosphate  (cytosol)
   Genes: deoD [Mfl665]

3. hypoxanthine phosphoribosyltransferase (Hypoxanthine), EC 2.4.2.8
   Hypoxanthine + 5-Phospho-alpha-D-ribose 1-diphosphate → IMP + Diphosphate  (cytosol)
   Genes: hpt [Mfl463]

4. adenylosuccinate synthase, EC 6.3.4.4
   L-Aspartate + GTP + IMP → N6-(1,2-Dicarboxyethyl)-AMP + GDP + 2 H+ + Phosphate  (cytosol)
   Genes: Mfl074

5. Adenylsuccinate lyase, EC 4.3.2.2
   N6-(1,2-Dicarboxyethyl)-AMP ⇌ AMP + Fumarate  (cytosol)
   Genes: Mfl075

6. IMP dehydrogenase, EC 1.1.1.205
   H2O + IMP + Nicotinamide adenine dinucleotide → H+ + Nicotinamide adenine dinucleotide - reduced + Xanthosine 5'-phosphate  (cytosol)
   Genes: Mfl343

7. GMP synthase, EC 6.3.5.2
   ATP + L-Glutamine + H2O + Xanthosine 5'-phosphate → AMP + L-Glutamate + GMP + 2 H+ + Diphosphate  (cytosol)
   Genes: Mfl342

8. guanylate kinase (GMP:ATP), EC 2.7.4.8
   ATP + GMP ⇌ ADP + GDP  (cytosol)
   Genes: gmk [Mfl195]

9. guanylate kinase (GMP:dATP), EC 2.7.4.8
   dATP + GMP ⇌ dADP + GDP  (cytosol)
   Genes: gmk [Mfl195]

10. deoxyadenylate kinase, EC 2.7.4.11, 2.7.4.13, 2.7.4.3
   ATP + dAMP ⇌ ADP + dADP  (cytosol)
   Genes: adk [Mfl144]

11. Pyruvate kinase(6) (dADP:dATP)
   dADP + H+ + Phosphoenolpyruvate → dATP + Pyruvate  (cytosol)
   Genes: Mfl175

12. purine-nucleoside phosphorylase (Adenosine), EC 2.4.2.1
   Adenosine + Phosphate ⇌ Adenine + alpha-D-Ribose 1-phosphate  (cytosol)
   Genes: deoD [Mfl665]

13. adenine phosphoribosyltransferase, EC 2.4.2.7, 2.4.2.8
   Adenine + 5-Phospho-alpha-D-ribose 1-diphosphate → AMP + Diphosphate  (cytosol)
   Genes: apt [Mfl276]

14. purine-nucleoside phosphorylase (Deoxyadenosine), EC 2.4.2.1
   Deoxyadenosine + Phosphate ⇌ 2-Deoxy-D-ribose 1-phosphate + Adenine  (cytosol)
   Genes: deoD [Mfl665]

15. purine-nucleoside phosphorylase (Deoxyguanosine), EC 2.4.2.1, 2.4.2.4
   Deoxyguanosine + Phosphate ⇌ 2-Deoxy-D-ribose 1-phosphate + Guanine  (cytosol)
   Genes: deoD [Mfl665]

16. guanine deaminase, EC 3.5.4.3
   Guanine + H2O + H+ → Ammonium + Xanthine  (cytosol)
   Genes: Mfl215

17. Guanine phosphoribosyltransferase, EC 2.4.2.22, 2.4.2.7, 2.4.2.8
   Guanine + 5-Phospho-alpha-D-ribose 1-diphosphate → GMP + Diphosphate  (cytosol)
   Genes: hpt [Mfl463]

18. purine-nucleoside phosphorylase (Guanosine), EC 2.4.2.1, 2.4.2.15
   Guanosine + Phosphate ⇌ Guanine + alpha-D-Ribose 1-phosphate  (cytosol)
   Genes: deoD [Mfl665]

19. pyrimidine-nucleoside phosphorylase (uracil), EC 2.4.2.2, 2.4.2.3
   Phosphate + Uridine ⇌ alpha-D-Ribose 1-phosphate + Uracil  (cytosol)
   Genes: deoA [Mfl119]

20. uracil phosphoribosyltransferase, EC 2.4.2.9
   5-Phospho-alpha-D-ribose 1-diphosphate + Uracil → Diphosphate + UMP  (cytosol)
   Genes: upp [Mfl107]

21. UMP kinase, EC 2.7.4.14, 2.7.4.22, 2.7.4.4
   ATP + UMP ⇌ ADP + UDP  (cytosol)
   Genes: adk [Mfl144] or pyrH [Mfl556] or gmk [Mfl195]

22. adenylate kinase, EC 2.7.4.3
   AMP + ATP ⇌ 2 ADP  (cytosol)
   Genes: adk [Mfl144]

23. Ap4A hydrolase, asymmetrically, EC 3.6.1.17, 3.6.1.61
   P1,P4-Bis(5'-adenosyl) tetraphosphate + H2O → AMP + ATP + 2 H+  (cytosol)
   Genes: hit1 [Mfl245] Closed in the default model.

24. 3',5'-bisphosphate nucleotidase, EC 3.1.3.7, 3.1.3.97
   H2O + Adenosine 3',5'-bisphosphate → AMP + Phosphate  (cytosol)
   Genes: Mfl278

25. cytidine deaminase, EC 3.5.4.5
   Cytidine + H2O + H+ ⇌ Ammonium + Uridine  (cytosol)
   Genes: cdd [Mfl143] and Mfl466 and folA [Mfl385]

26. uridine kinase (ATP:Uridine), EC 2.7.1.213, 2.7.1.48
   ATP + Uridine → ADP + H+ + UMP  (cytosol)
   Genes: udk [Mfl306]

27. uridine kinase (GTP:Uridine), EC 2.7.1.48
   GTP + Uridine → GDP + H+ + UMP  (cytosol)
   Genes: udk [Mfl306]

28. uridine kinase (ITP:Uridine), EC 2.7.1.48
   ITP + Uridine → H+ + IDP + UMP  (cytosol)
   Genes: udk [Mfl306]

29. Pyruvate kinase(5) (IDP:ITP), EC 2.7.1.40
   H+ + IDP + Phosphoenolpyruvate → ITP + Pyruvate  (cytosol)
   Genes: Mfl175

30. Nucleoside triphosphate pyrophosphorylase (itp), EC 3.6.1.-, 3.6.1.8, 3.6.1.9
   H2O + ITP → H+ + IMP + Diphosphate  (cytosol)
   Genes: Mfl375

31. cytidine kinase (ATP), EC 2.7.1.213, 2.7.1.48
   ATP + Cytidine → ADP + CMP + H+  (cytosol)
   Genes: udk [Mfl306]

32. cytidine kinase (GTP), EC 2.7.1.213, 2.7.1.48
   Cytidine + GTP → CMP + GDP + H+  (cytosol)
   Genes: udk [Mfl306]

33. cytidylate kinase (CMP), EC 2.7.4.14, 2.7.4.25
   ATP + CMP ⇌ ADP + CDP  (cytosol)
   Genes: cmk [Mfl198]

34. Pyruvate kinase(4) (CDP:CTP), EC 2.7.1.40
   CDP + H+ + Phosphoenolpyruvate → CTP + Pyruvate  (cytosol)
   Genes: Mfl175

35. ribonucleoside-diphosphate reductase (CDP), EC 1.17.4.1
   CDP + Reduced thioredoxin → dCDP + H2O + Oxidized thioredoxin  (cytosol)
   Genes: Mfl528 and nrdI [Mfl529] and nrdF [Mfl530]

36. Pyruvate kinase(8) (dCDP:dCTP)
   dCDP + H+ + Phosphoenolpyruvate → dCTP + Pyruvate  (cytosol)
   Genes: Mfl175

37. cytidylate kinase (dCMP), EC 2.7.4.13, 2.7.4.14, 2.7.4.25
   ATP + dCMP → ADP + dCDP  (cytosol)
   Genes: cmk [Mfl198] Closed in the default model.

38. deoxyadenosine kinase, EC 2.7.1.145, 2.7.1.74, 2.7.1.76
   ATP + Deoxyadenosine → ADP + dAMP + H+  (cytosol)
   Genes: Mfl547

39. deoxycytidine deaminase, EC 3.5.4.5
   Deoxycytidine + H2O + H+ → Deoxyuridine + Ammonium  (cytosol)
   Genes: (cdd [Mfl143] and Mfl466 and folA [Mfl385]) or (cdd [Mfl143] and Mfl466 and folA [Mfl385]) Closed in the default model.

40. deoxyuridine kinase (ATP:Deoxyuridine), EC 2.7.1.145, 2.7.1.21
   ATP + Deoxyuridine → ADP + dUMP + H+  (cytosol)
   Genes: tdk [Mfl635]

41. thymidylate synthase, EC 2.1.1.45
   dUMP + 5,10-Methylenetetrahydrofolate → 7,8-Dihydrofolate + dTMP  (cytosol)
   Genes: thyA [Mfl419]

42. dTMP kinase, EC 2.7.4.12, 2.7.4.13, 2.7.4.9
   ATP + dTMP ⇌ ADP + dTDP  (cytosol)
   Genes: tmk [Mfl676]

43. Pyruvate kinase(7) (dTDP:dTTP)
   dTDP + H+ + Phosphoenolpyruvate → dTTP + Pyruvate  (cytosol)
   Genes: Mfl175

44. uridylate kinase (dUMP), EC 2.7.4.13, 2.7.4.4, 2.7.4.9
   ATP + dUMP ⇌ ADP + dUDP  (cytosol)
   Genes: gmk [Mfl195]

45. Pyruvate kinase(10) (dGDP:dGTP)
   dUDP + H+ + Phosphoenolpyruvate → dUTP + Pyruvate  (cytosol)
   Genes: Mfl175

46. dUTP diphosphatase, EC 3.6.1.-, 3.6.1.23, 3.6.1.9
   dUTP + H2O → dUMP + H+ + Diphosphate  (cytosol)
   Genes: Mfl257

47. deoxyguanosine kinase, EC 2.7.1.113, 2.7.1.145, 2.7.1.74
   ATP + Deoxyguanosine → ADP + dGMP + H+  (cytosol)
   Genes: Mfl547

48. deoxyguanylate kinase (dGMP:ATP), EC 2.7.4.12, 2.7.4.13, 2.7.4.8
   ATP + dGMP ⇌ ADP + dGDP  (cytosol)
   Genes: gmk [Mfl195]

49. Pyruvate kinase(9) (dGDP:dGTP)
   dGDP + H+ + Phosphoenolpyruvate → dGTP + Pyruvate  (cytosol)
   Genes: Mfl175

50. Gp4G hydrolase, assymetrically
   P1,P4-Bis(5'-guanosyl) tetraphosphate + H2O → GMP + GTP + 2 H+  (cytosol)
   Genes: hit1 [Mfl245] Closed in the default model.

51. Nucleoside triphosphate pyrophosphorylase (xtp), EC 3.6.1.-, 3.6.1.66
   H2O + XTP → H+ + Diphosphate + Xanthosine 5'-phosphate  (cytosol)
   Genes: Mfl375 Closed in the default model.

52. phosphoribosylpyrophosphate synthetase, EC 2.7.6.1
   ATP + alpha-D-Ribose 5-phosphate ⇌ AMP + H+ + 5-Phospho-alpha-D-ribose 1-diphosphate  (cytosol)
   Genes: Mfl076

53. purine-nucleoside phosphorylase (Deoxyinosine), EC 2.4.2.1, 2.4.2.4
   Deoxyinosine + Phosphate → 2-Deoxy-D-ribose 1-phosphate + Hypoxanthine  (cytosol)
   Genes: deoD [Mfl665] Closed in the default model.

54. purine-nucleoside phosphorylase (Xanthosine), EC 2.4.2.-, 2.4.2.1
   Phosphate + Xanthosine → alpha-D-Ribose 1-phosphate + Xanthine  (cytosol)
   Genes: deoD [Mfl665] Closed in the default model.

55. pyruvate kinase, EC 2.7.1.40
   ADP + H+ + Phosphoenolpyruvate → ATP + Pyruvate  (cytosol)
   Genes: Mfl175

56. Pyruvate kinase(2) (UDP:UTP), EC 2.7.1.40
   H+ + Phosphoenolpyruvate + UDP → Pyruvate + UTP  (cytosol)
   Genes: Mfl175

57. CTP synthase (glutamine), EC 6.3.4.2
   ATP + L-Glutamine + H2O + UTP → ADP + CTP + L-Glutamate + 2 H+ + Phosphate  (cytosol)
   Genes: pyrG [Mfl648]

58. Pyruvate kinase(3) (UDP:UTP), EC 2.7.1.40
   GDP + H+ + Phosphoenolpyruvate → GTP + Pyruvate  (cytosol)
   Genes: Mfl175

59. ribonucleoside-diphosphate reductase (ADP), EC 1.17.4.1
   ADP + Reduced thioredoxin → dADP + H2O + Oxidized thioredoxin  (cytosol)
   Genes: Mfl528 and nrdI [Mfl529] and nrdF [Mfl530]

60. ribonucleoside-diphosphate reductase (GDP), EC 1.17.4.1
   GDP + Reduced thioredoxin → dGDP + H2O + Oxidized thioredoxin  (cytosol)
   Genes: Mfl528 and nrdI [Mfl529] and nrdF [Mfl530]

61. ribonucleoside-diphosphate reductase (UDP), EC 1.17.4.1
   Reduced thioredoxin + UDP → dUDP + H2O + Oxidized thioredoxin  (cytosol)
   Genes: Mfl528 and nrdI [Mfl529] and nrdF [Mfl530]

62. thymidine kinase (ATP:thymidine), EC 2.7.1.145, 2.7.1.21
   ATP + Thymidine → ADP + dTMP + H+  (cytosol)
   Genes: tdk [Mfl635]

Genes: Mfl215, adk, apt, Mfl075, Mfl074, hit1, Mfl278, pyrG, cdd, Mfl466, folA, udk, cmk, Mfl547, gmk, tmk, tdk, Mfl257, Mfl342, hpt, Mfl343, Mfl375, Mfl076, deoD, Mfl175, deoA, Mfl528, nrdI, nrdF, thyA, pyrH, upp

Subsystem: Nucleotide Salvage Pathway